Pathway: Folate transport and metabolism - Corynebacterium sp. sy039
KEGG pathway cory04981
Organism: Corynebacterium sp. sy039 (Prokaryotes > Bacteria > Actinomycetota > Corynebacterium)
Genes are placed on KEGG's reference pathway by orthology. The organism may not use every step.
Class: Organismal Systems > Digestive system

## Genes
FQV43_02985: 5-formyltetrahydrofolate cyclo-ligase [K01934; EC 6.3.3.2]
FQV43_02780: dihydrofolate reductase [K00287; EC 1.5.1.3]
FQV43_03255: serine hydroxymethyltransferase [K00600; EC 2.1.2.1]
FQV43_02785: thymidylate synthase [K00560; EC 2.1.1.45]
metH (FQV43_05150): methionine synthase [K00548; EC 2.1.1.13]
